S. cerevisiae genome-scale model (karinsasaki/metabolic-networks-modelling): Riboflavin metabolism
Organism: Saccharomyces cerevisiae S288C
11 reactions and 6 genes.

reaction | equation | compartment | EC | gene rule | PMID
RIB1: GTP cyclohydrolase-2 | GTP_C10H16N5O14P3 => 2,5-diamino-6-hydroxy-4-(5'-phosphoribosylamino)-pyrimidine_C9H16N5O8P + formate_CH2O2 + diphosphate_H4O7P2 | cytosol | 3.5.4.25 | RIB1 | -
RIB7_1: 5-amino-6-(5-phosphoribosylamino)uracil reductase | 2,5-diamino-6-hydroxy-4-(5'-phosphoribosylamino)-pyrimidine_C9H16N5O8P => 5-amino-6-(5-phosphoribosylamino)uracil_C9H15N4O9P + NH3_H3N | cytosol | 1.1.1.193 | RIB7 | -
RIB7_2: 5-amino-6-(5-phosphoribosylamino)uracil reductase | 5-amino-6-(5-phosphoribosylamino)uracil_C9H15N4O9P + NADPH_C21H30N7O17P3 => 5-amino-6-(5'-phosphoribitylamino)uracil_C9H17N4O9P + NADP(+)_C21H28N7O17P3 | cytosol | 1.1.1.193 | RIB7 | -
U78_: Pyrimidine phosphatase | 5-amino-6-(5'-phosphoribitylamino)uracil_C9H17N4O9P => 4-(1-D-ribitylamino)-5-amino-2,6-dihydroxypyrimidine_C9H16N4O6 + phosphate_H3O4P | cytosol | - | - | -
RIB5: Riboflavin synthase alpha chain | 4-(1-D-ribitylamino)-5-amino-2,6-dihydroxypyrimidine_C9H16N4O6 + 3,4-dihydroxy-2-butanone 4-phosphate_C4H9O6P => 6,7-dimethyl-8-(1-D-ribityl)lumazine_C13H18N4O6 + phosphate_H3O4P | cytosol | 2.5.1.9 | RIB5 | -
U79_: 3,4-dihydroxy-2-butanone-4-phosphate synthase | D-ribulose 5-phosphate_C5H11O8P => formate_CH2O2 + 3,4-dihydroxy-2-butanone 4-phosphate_C4H9O6P | cytosol | - | - | -
FMN1_2: Riboflavin kinase | ATP_C10H16N5O13P3 + riboflavin_C17H20N4O6 => ADP_C10H15N5O10P2 + FMN_C17H21N4O9P | mitochondria | 2.7.1.26 | FMN1 | -
U80_: FAD synthetase | ATP_C10H16N5O13P3 + FMN_C17H21N4O9P => FAD_C27H33N9O15P2 + diphosphate_H4O7P2 | mitochondria | 2.7.7.2 | - | -
PHO11: Acid phosphatase PHO11 | FMN_C17H21N4O9P => phosphate_H3O4P + riboflavin_C17H20N4O6 | cytosol | 3.1.3.2 | PHO11 | -
FMN1_1: Riboflavin kinase | ATP_C10H16N5O13P3 + riboflavin_C17H20N4O6 => ADP_C10H15N5O10P2 + FMN_C17H21N4O9P | cytosol | 2.7.1.26 | FMN1 | -
FAD1: FAD synthetase | ATP_C10H16N5O13P3 + FMN_C17H21N4O9P => FAD_C27H33N9O15P2 + diphosphate_H4O7P2 | cytosol | 2.7.7.2 | FAD1 | -

Genes: RIB1, RIB7, RIB5, PHO11, FMN1, FAD1